Cardiolipin Biosynthesis CL(a-13:0/i-14:0/a-17:0/i-20:0)[rac] (PW397928)

Organism: Homo sapiens
Category: Metabolic

Summary:
Cardiolipin (CL) is an important component of the inner mitochondrial membrane where it constitutes about 20% of the total lipid composition. It is essential for the optimal function of numerous enzymes that are involved in mitochondrial energy metabolism (Wikipedia). Cardiolipin biosynthesis occurs mainly in the mitochondria, but there also exists an alternative synthesis route for CDP-diacylglycerol that takes place in the endoplasmic reticulum. This second route may supplement this pathway. All membrane-localized enzymes are coloured dark green in the image. First, dihydroxyacetone phosphate (or glycerone phosphate) from glycolysis is used by the cytosolic enzyme glycerol-3-phosphate dehydrogenase [NAD(+)] to synthesize sn-glycerol 3-phosphate. Second, the mitochondrial outer membrane enzyme glycerol-3-phosphate acyltransferase esterifies an acyl-group to the sn-1 position of sn-glycerol 3-phosphate to form 1-acyl-sn-glycerol 3-phosphate (lysophosphatidic acid or LPA). Third, the enzyme 1-acyl-sn-glycerol-3-phosphate acyltransferase converts LPA into phosphatidic acid (PA or 1,2-diacyl-sn-glycerol 3-phosphate) by esterifying an acyl-group to the sn-2 position of the glycerol backbone. PA is then transferred to the inner mitochondrial membrane to continue cardiolipin synthesis. Fourth, magnesium-dependent phosphatidate cytidylyltransferase catalyzes the conversion of PA into CDP-diacylglycerol. Fifth, CDP-diacylglycerol--glycerol-3-phosphate 3-phosphatidyltransferase synthesizes phosphatidylglycerophosphate (PGP). Sixth, phosphatidylglycerophosphatase and protein-tyrosine phosphatase dephosphorylates PGP to form phosphatidylglycerol (PG). Last, cardiolipin synthase catalyzes the synthesis of cardiolipin by transferring a phosphatidyl group from a second CDP-diacylglycerol to PG. It requires a divalent metal cation cofactor.

Reactions among these elements:
1. Dihydroxyacetone phosphate + NADH => Glycerol 3-phosphate + NAD; catalyst: Glycerol-3-phosphate dehydrogenase [NAD(+)], cytoplasmic (GPD1)
2. Anteisotridecanoyl-CoA + Glycerol 3-phosphate => Coenzyme A + LysoPA(a-13:0/0:0); catalyst: Glycerol-3-phosphate acyltransferase (GPAM)
3. LysoPA(a-13:0/0:0) + Isotetradecanoyl-CoA => PA(a-13:0/i-14:0) + Coenzyme A; catalyst: 1-Acyl-sn-glycerol-3-phosphate acyltransferase epsilon (AGPAT5)
4. Cytidine triphosphate + PA(a-13:0/i-14:0) => Pyrophosphate + CDP-DG(a-13:0/i-14:0); catalyst: Phosphatidate cytidylyltransferase 2 (CDS2)
5. CDP-DG(a-13:0/i-14:0) + Glycerol 3-phosphate => PGP(a-13:0/i-14:0) + Cytidine monophosphate; catalyst: CDP-diacylglycerol--glycerol-3-phosphate 3-phosphatidyltransferase, mitochondrial (PGS1)

Proteins:
Glycerol-3-phosphate dehydrogenase [NAD(+)], cytoplasmic (GPD1, P21695); 1-Acyl-sn-glycerol-3-phosphate acyltransferase epsilon (AGPAT5, Q9NUQ2); Phosphatidate cytidylyltransferase 2 (CDS2, O95674); CDP-diacylglycerol--glycerol-3-phosphate 3-phosphatidyltransferase, mitochondrial (PGS1, Q32NB8); Phosphatidylglycerophosphatase and protein-tyrosine phosphatase 1 (PTPMT1, Q8WUK0); Cardiolipin synthase (CRLS1, Q9UJA2); Glycerol-3-phosphate acyltransferase

Genes in the diagram:
GPAM

Metabolites:
Anteisotridecanoyl-CoA; CDP-DG(a-13:0/i-14:0); CDP-DG(a-17:0/i-20:0); Coenzyme A; Cytidine monophosphate; Cytidine triphosphate; Dihydroxyacetone phosphate; Glycerol 3-phosphate; Hydrogen Ion; Isotetradecanoyl-CoA; LysoPA(a-13:0/0:0); NAD; NADH; PA(a-13:0/i-14:0); PG(16:0/16:0); PGP(a-13:0/i-14:0); Phosphate; Pyrophosphate; Water

References:
PMID 16678169, PMID 21173190, PMID 22409430, PMID 18238778